A KEGG organism pathway
Organism: Halorhabdus tiamatea (Prokaryotes > Archaea > Methanobacteriota > Halorhabdus)
Projected from a reference pathway through KEGG orthologs, so not all of it need apply to this organism.
Only part of this genome's gene assignments is listed here.

## Reaction sequence 1 (genes listed for only part of it)
1) Pyruvate => (S)-2-Acetolactate. (S)-2-Acetolactate + CO2 <=> 2 Pyruvate (R00226, EC 2.2.1.6). Catalysed by acetolactate synthase I/II/III large subunit: HTIA_0385; acetolactate synthase I/III small subunit: HTIA_0386.
2) (S)-2-Acetolactate <=> 3-Hydroxy-3-methyl-2-oxobutanoic acid (R05071, EC 1.1.1.86). Catalysed by ketol-acid reductoisomerase: HTIA_0387.
3) 3-Hydroxy-3-methyl-2-oxobutanoic acid => (R)-2,3-Dihydroxy-3-methylbutanoate. (R)-2,3-Dihydroxy-3-methylbutanoate + NADP+ <=> 3-Hydroxy-3-methyl-2-oxobutanoic acid + NADPH + H+ (R04440, EC 1.1.1.86). Catalysed by ketol-acid reductoisomerase: HTIA_0387.
- Alternative to steps 2-3: (S)-2-Acetolactate => (R)-2,3-Dihydroxy-3-methylbutanoate. (R)-2,3-Dihydroxy-3-methylbutanoate + NADP+ <=> (S)-2-Acetolactate + NADPH + H+ (R04439, EC 1.1.1.86). Catalysed by ketol-acid reductoisomerase: HTIA_0387.
4) (R)-2,3-Dihydroxy-3-methylbutanoate => 3-Methyl-2-oxobutanoic acid. Reaction R04441.
5) 3-Methyl-2-oxobutanoic acid <=> L-Valine. Reaction R01214.
6) New starting compound: 2-Oxobutanoate => (S)-2-Aceto-2-hydroxybutanoate. Pyruvate + 2-Oxobutanoate <=> (S)-2-Aceto-2-hydroxybutanoate + CO2 (R08648, EC 2.2.1.6). Catalysed by acetolactate synthase I/II/III large subunit: HTIA_0385; acetolactate synthase I/III small subunit: HTIA_0386.
7) (S)-2-Aceto-2-hydroxybutanoate <=> (R)-3-Hydroxy-3-methyl-2-oxopentanoate (R05069, EC 1.1.1.86). Catalysed by ketol-acid reductoisomerase: HTIA_0387.
8) (R)-3-Hydroxy-3-methyl-2-oxopentanoate => (R)-2,3-Dihydroxy-3-methylpentanoate. (R)-2,3-Dihydroxy-3-methylpentanoate + NADP+ <=> (R)-3-Hydroxy-3-methyl-2-oxopentanoate + NADPH + H+ (R05068, EC 1.1.1.86). Catalysed by ketol-acid reductoisomerase: HTIA_0387.
9) (R)-2,3-Dihydroxy-3-methylpentanoate => (S)-3-Methyl-2-oxopentanoic acid. Reaction R05070.
10) (S)-3-Methyl-2-oxopentanoic acid <=> L-Isoleucine. Reaction R02199.

## Reaction sequence 2
1) L-Glutamate => LysW-L-glutamate. L-Glutamate + alpha-Aminoadipate carrier protein LysW + ATP <=> LysW-L-glutamate + ADP + Orthophosphate (R10929, EC 6.3.2.60). Catalysed by glutamate---[amino group carrier protein] ligase: HTIA_1539.
2) LysW-L-glutamate => LysW-L-glutamyl 5-phosphate. LysW-L-glutamate + ATP <=> LysW-L-glutamyl 5-phosphate + ADP (R10930, EC 2.7.2.19). Catalysed by [amino group carrier protein]-L-2-aminoadipate/L-glutamate 6-kinase: HTIA_1541.
3) LysW-L-glutamyl 5-phosphate => LysW-L-glutamate 5-semialdehyde. LysW-L-glutamyl 5-phosphate + NADPH + H+ <=> LysW-L-glutamate 5-semialdehyde + NADP+ + Orthophosphate (R10931, EC 1.2.1.106). Catalysed by [amino group carrier protein]-6-phospho-L-2-aminoadipate/5-phospho-L-glutamate reductase: HTIA_1540.
4) LysW-L-glutamate 5-semialdehyde => LysW-L-ornithine. LysW-L-glutamate 5-semialdehyde + L-Glutamate <=> LysW-L-ornithine + 2-Oxoglutarate (R10932, EC 2.6.1.-). Catalysed by [amino-group carrier protein]-gamma-(L-lysyl/L-ornithyl)-L-glutamate aminotransferase: HTIA_1542.
5) LysW-L-ornithine => L-Ornithine. LysW-L-ornithine + H2O <=> L-Ornithine + alpha-Aminoadipate carrier protein LysW (R10933, EC 3.5.1.132). Catalysed by [amino group carrier protein]-lysine/ornithine hydrolase: HTIA_1543.

## Reaction sequence 3
1) Pyruvate => (R)-2-Methylmalate. Acetyl-CoA + Pyruvate + H2O <=> (R)-2-Methylmalate + CoA (R07399, EC 2.3.3.21). Catalysed by (R)-citramalate synthase: leuA (HTIA_2159).
2) (R)-2-Methylmalate => 2-Methylmaleate. (R)-2-Methylmalate <=> 2-Methylmaleate + H2O (R03896, EC 4.2.1.35). Catalysed by 3-isopropylmalate/(R)-2-methylmalate dehydratase large subunit: leuC (HTIA_0388); 3-isopropylmalate/(R)-2-methylmalate dehydratase small subunit: leuD (HTIA_0389).
3) 2-Methylmaleate => D-erythro-3-Methylmalate. 2-Methylmaleate + H2O <=> D-erythro-3-Methylmalate (R03898, EC 4.2.1.35). Catalysed by 3-isopropylmalate/(R)-2-methylmalate dehydratase large subunit: leuC; 3-isopropylmalate/(R)-2-methylmalate dehydratase small subunit: leuD.
4) D-erythro-3-Methylmalate => 2-Oxobutanoate. 2-Oxobutanoate + CO2 + NADH + H+ <=> D-erythro-3-Methylmalate + NAD+ (R00994, EC 1.1.1.85). Catalysed by 3-isopropylmalate dehydrogenase: HTIA_0398.

## Reaction sequence 4
1) 3-Methyl-2-oxobutanoic acid + Acetyl-CoA => alpha-Isopropylmalate. alpha-Isopropylmalate + CoA <=> Acetyl-CoA + 3-Methyl-2-oxobutanoic acid + H2O (R01213, EC 2.3.3.13). Catalysed by 2-isopropylmalate synthase: HTIA_0383.
2) alpha-Isopropylmalate => (2R,3S)-3-Isopropylmalate. alpha-Isopropylmalate <=> 2-Isopropylmaleate + H2O (R03968, EC 4.2.1.33). Catalysed by 3-isopropylmalate/(R)-2-methylmalate dehydratase large subunit: leuC; 3-isopropylmalate/(R)-2-methylmalate dehydratase small subunit: leuD. Then: (2R,3S)-3-Isopropylmalate <=> 2-Isopropylmaleate + H2O (R04001, EC 4.2.1.33). Catalysed by 3-isopropylmalate/(R)-2-methylmalate dehydratase large subunit: leuC; 3-isopropylmalate/(R)-2-methylmalate dehydratase small subunit: leuD.
3) (2R,3S)-3-Isopropylmalate => 4-Methyl-2-oxopentanoate. (2R,3S)-3-Isopropylmalate + NAD+ <=> (2S)-2-Isopropyl-3-oxosuccinate + NADH + H+ (R04426, EC 1.1.1.85). Catalysed by 3-isopropylmalate dehydrogenase: HTIA_0398. Then: 4-Methyl-2-oxopentanoate + CO2 <=> (2S)-2-Isopropyl-3-oxosuccinate (R01652). Non-enzymatic.

## Reaction sequence 5 (genes listed for only part of it)
1) L-2-Aminoadipate => LysW-gamma-L-alpha-aminoadipate. Reaction R09775.
2) LysW-gamma-L-alpha-aminoadipate => LysW-gamma-L-alpha-aminoadipyl 6-phosphate. LysW-gamma-L-alpha-aminoadipate + ATP <=> LysW-gamma-L-alpha-aminoadipyl 6-phosphate + ADP (R09776, EC 2.7.2.17). Catalysed by [amino group carrier protein]-L-2-aminoadipate/L-glutamate 6-kinase: HTIA_1541.
3) LysW-gamma-L-alpha-aminoadipyl 6-phosphate => LysW-gamma-L-alpha-aminoadipate 6-semialdehyde. LysW-gamma-L-alpha-aminoadipyl 6-phosphate + NADPH + H+ <=> LysW-gamma-L-alpha-aminoadipate 6-semialdehyde + NADP+ + Orthophosphate (R09777, EC 1.2.1.103). Catalysed by [amino group carrier protein]-6-phospho-L-2-aminoadipate/5-phospho-L-glutamate reductase: HTIA_1540.
4) LysW-gamma-L-alpha-aminoadipate 6-semialdehyde => LysW-gamma-L-lysine. LysW-gamma-L-alpha-aminoadipate 6-semialdehyde + L-Glutamate <=> LysW-gamma-L-lysine + 2-Oxoglutarate (R09778, EC 2.6.1.118). Catalysed by [amino-group carrier protein]-gamma-(L-lysyl/L-ornithyl)-L-glutamate aminotransferase: HTIA_1542.
5) LysW-gamma-L-lysine => L-Lysine. LysW-gamma-L-lysine + H2O <=> L-Lysine + alpha-Aminoadipate carrier protein LysW (R09779, EC 3.5.1.130). Catalysed by [amino group carrier protein]-lysine/ornithine hydrolase: HTIA_1543.

## Reaction sequence 6 (genes listed for only part of it)
1) Oxaloacetate + Acetyl-CoA => Citrate. Citrate + CoA <=> Acetyl-CoA + H2O + Oxaloacetate (R00351, EC 2.3.3.1, 2.3.3.5). Catalysed by citrate synthase: HTIA_1519, HTIA_2305.
2) Citrate => Isocitrate. Reaction R01325 then R01900 or R01324.
3) Isocitrate => 2-Oxoglutarate. Isocitrate + NADP+ <=> Oxalosuccinate + NADPH + H+ (R01899, EC 1.1.1.42). Catalysed by isocitrate dehydrogenase: HTIA_0464. Then: Oxalosuccinate <=> 2-Oxoglutarate + CO2 (R00268, EC 1.1.1.42). Catalysed by isocitrate dehydrogenase: HTIA_0464. Alternatively: Isocitrate + NADP+ <=> 2-Oxoglutarate + CO2 + NADPH + H+ (R00267, EC 1.1.1.42). Catalysed by isocitrate dehydrogenase: HTIA_0464.

## Further reactions
- L-Aspartate => 4-Phospho-L-aspartate. ATP + L-Aspartate <=> ADP + 4-Phospho-L-aspartate (R00480, EC 2.7.2.4). Catalysed by aspartate kinase: HTIA_1146.
- 4-Phospho-L-aspartate => L-Aspartate 4-semialdehyde. L-Aspartate 4-semialdehyde + Orthophosphate + NADP+ <=> 4-Phospho-L-aspartate + NADPH + H+ (R02291, EC 1.2.1.11). Catalysed by aspartate-semialdehyde dehydrogenase: HTIA_0661.
- Links 2-Oxoglutarate + L-Phenylalanine and L-Glutamate + Phenylpyruvate. L-Phenylalanine + 2-Oxoglutarate <=> Phenylpyruvate + L-Glutamate (R00694, EC 2.6.1.1). Catalysed by aspartate aminotransferase: HTIA_0621, HTIA_2303.
- Links 2-Oxoglutarate + L-Tyrosine and L-Glutamate + 3-(4-Hydroxyphenyl)pyruvate. L-Tyrosine + 2-Oxoglutarate <=> 3-(4-Hydroxyphenyl)pyruvate + L-Glutamate (R00734, EC 2.6.1.1). Catalysed by aspartate aminotransferase: HTIA_0621, HTIA_2303.
- 2-Oxoglutarate => Succinyl-CoA. 2 Reduced ferredoxin + Succinyl-CoA + CO2 + 2 H+ <=> 2 Oxidized ferredoxin + 2-Oxoglutarate + CoA (R01197, EC 1.2.7.11, 1.2.7.3). Catalysed by 2-oxoglutarate/2-oxoacid ferredoxin oxidoreductase subunit alpha: HTIA_0756; 2-oxoglutarate/2-oxoacid ferredoxin oxidoreductase subunit beta: HTIA_0757.
- Pyruvate => Acetyl-CoA. 2 Reduced ferredoxin + Acetyl-CoA + CO2 + 2 H+ <=> 2 Oxidized ferredoxin + Pyruvate + CoA (R01196, EC 1.2.7.1, 1.2.7.11). Catalysed by pyruvate ferredoxin oxidoreductase alpha subunit: porA (HTIA_1557), HTIA_2753; pyruvate ferredoxin oxidoreductase beta subunit: porB (HTIA_1556), HTIA_2752; pyruvate ferredoxin oxidoreductase delta subunit: porD (HTIA_1558); pyruvate ferredoxin oxidoreductase gamma subunit: porC (HTIA_1559); 2-oxoglutarate/2-oxoacid ferredoxin oxidoreductase subunit alpha: HTIA_0756; 2-oxoglutarate/2-oxoacid ferredoxin oxidoreductase subunit beta: HTIA_0757.
- 2-Oxobutanoate => Propanoyl-CoA. 2 Oxidized ferredoxin + 2-Oxobutanoate + CoA <=> 2 Reduced ferredoxin + Propanoyl-CoA + CO2 + 2 H+ (R01199, EC 1.2.7.1). Catalysed by pyruvate ferredoxin oxidoreductase alpha subunit: porA, HTIA_2753; pyruvate ferredoxin oxidoreductase beta subunit: porB, HTIA_2752; pyruvate ferredoxin oxidoreductase delta subunit: porD; pyruvate ferredoxin oxidoreductase gamma subunit: porC.
- Oxaloacetate <=> L-Aspartate. L-Aspartate + 2-Oxoglutarate <=> Oxaloacetate + L-Glutamate (R00355, EC 2.6.1.1). Catalysed by aspartate aminotransferase: HTIA_0621, HTIA_2303.
- alpha-Isopropylmalate => (2R,3S)-3-Isopropylmalate. (2R,3S)-3-Isopropylmalate <=> alpha-Isopropylmalate (R10170, EC 4.2.1.33). Catalysed by 3-isopropylmalate/(R)-2-methylmalate dehydratase large subunit: leuC; 3-isopropylmalate/(R)-2-methylmalate dehydratase small subunit: leuD.
- (2R,3S)-3-Isopropylmalate => 4-Methyl-2-oxopentanoate. (2R,3S)-3-Isopropylmalate + NAD+ <=> 4-Methyl-2-oxopentanoate + CO2 + NADH + H+ (R10052, EC 1.1.1.85). Catalysed by 3-isopropylmalate dehydrogenase: HTIA_0398.
- 2-(2'-Methylthio)ethylmalic acid <=> 3-(2'-Methylthio)ethylmalic acid (R08620, EC 4.2.1.170). Catalysed by 3-isopropylmalate/(R)-2-methylmalate dehydratase large subunit: leuC.
- 2-(3'-Methylthio)propylmalic acid <=> 3-(3'-Methylthio)propylmalic acid (R08624, EC 4.2.1.170). Catalysed by 3-isopropylmalate/(R)-2-methylmalate dehydratase large subunit: leuC.
- 2-(4'-Methylthio)butylmalic acid <=> 3-(4'-Methylthio)butylmalic acid (R08628, EC 4.2.1.170). Catalysed by 3-isopropylmalate/(R)-2-methylmalate dehydratase large subunit: leuC.
- 2-(5'-Methylthio)pentylmalic acid <=> 3-(5'-Methylthio)pentylmalic acid (R08634, EC 4.2.1.170). Catalysed by 3-isopropylmalate/(R)-2-methylmalate dehydratase large subunit: leuC.
- 2-(6'-Methylthio)hexylmalic acid <=> 3-(6'-Methylthio)hexylmalic acid (R08641, EC 4.2.1.170). Catalysed by 3-isopropylmalate/(R)-2-methylmalate dehydratase large subunit: leuC.
- 2-(7'-Methylthio)heptylmalic acid <=> 3-(7'-Methylthio)heptylmalic acid (R08645, EC 4.2.1.170). Catalysed by 3-isopropylmalate/(R)-2-methylmalate dehydratase large subunit: leuC.

Name of this pathway: 2-Oxocarboxylic acid metabolism - Halorhabdus tiamatea
KEGG pathway hti01210
Class: Pathway map

2-Oxocarboxylic acids, also called 2-oxo acids and alpha-keto acids, are the most elementary set of metabolites that includes pyruvate (2-oxopropanoate), 2-oxobutanoate, oxaloacetate (2-oxosuccinate) and 2-oxoglutarate. This diagram illustrates the architecture of chain extension and modification reaction modules for 2-oxocarboxylic acids. The chain extension module RM001 is a tricarboxylic pathway where acetyl-CoA derived carbon is used to extend the chain length by one. The chain modification modules RM002 (including RM032) and RM033, together with a reductive amination step (RC00006 or RC00036), generate basic and branched-chain amino acids, respectively. The modification module RM030 is used in the biosynthesis of glucosinolates, a class of plant secondary metabolites, for conversion to oxime followed by addition of thio-glucose moiety. Furthermore, the chain extension from 2-oxoadipate to 2-oxosuberate is followed by coenzyme B biosynthesis in methonogenic archaea.

## Modules complete in this genome
- Valine/isoleucine biosynthesis, pyruvate => valine / 2-oxobutanoate => isoleucine (M00019)
- Ornithine biosynthesis, mediated by LysW, glutamate => ornithine (M00763)
- Isoleucine biosynthesis, pyruvate => 2-oxobutanoate (M00535)
- Leucine biosynthesis, 2-oxoisovalerate => 2-oxoisocaproate (M00432)
- Pyruvate oxidation, pyruvate => acetyl-CoA (M00307)
